Valine, leucine, and isoleucine metabolism in Helicobacter pylori HP260AFii
Subsystem of AGORA2 Helicobacter pylori HP260AFii, a genome-scale metabolic model of Helicobacter pylori HP260AFii, version 2.01. It holds 15 reactions and 8 genes.
Reactions are grouped by the subsystem they have in other AGORA2 strains.

- (S)-2-Aceto-2-hydroxybutanoate <=> (R)-3-Hydroxy-3-methyl-2-oxopentanoate in the cytoplasm. (S)-2-Aceto-2-hydroxybutanoate isomerase (EC 1.1.1.86, 5.4.99.3), encoded by HMPREF1449_RS07495 or WP_001207752.1 or WP_001207752.1 or HMPREF1449_RS07495. MetaNetX MNXR76597.
- (R)-2,3-Dihydroxy-3-methylpentanoate + NADP+ <=> (R)-3-Hydroxy-3-methyl-2-oxopentanoate + H+ + NADPH in the cytoplasm. (R)-2,3-Dihydroxy-3-methylpentanoate:NADP+ oxidoreductase (EC 1.1.1.86), encoded by WP_001207752.1 or HMPREF1449_RS07495 or HMPREF1449_RS07495 or WP_001207752.1. MetaNetX MNXR83171.
- H+ + 2 Pyruvate => (S)-2-Acetolactate + CO2 in the cytoplasm. acetolactate synthase (EC 2.2.1.6), encoded by WP_001232619.1. MetaNetX MNXR68259.
- (S)-2-Acetolactate <=> 2-Oxo-3-hydroxyisovalerate in the cytoplasm. (S)-2-Acetolactate isomerase (EC 5.4.99.3, 1.1.1.86), encoded by 1159077.3.495.peg. MetaNetX MNXR74397.
- (R)-2,3-Dihydroxy-3-methylbutanoate + NADP+ <=> 2-Oxo-3-hydroxyisovalerate + H+ + NADPH in the cytoplasm. ketol-acid reductoisomerase (2,3-dihydroxy-3-methylbutanoate) (EC 1.1.1.86), encoded by 1159077.3.495.peg. MetaNetX MNXR74267.
- (R)-2,3-Dihydroxy-3-methylbutanoate + NADP+ <=> (S)-2-Acetolactate + H+ + NADPH in the cytoplasm. ketol-acid reductoisomerase (2,3-dihydroxy-3-methylbutanoate) (EC 1.1.1.86), encoded by 1159077.3.495.peg. MetaNetX MNXR69294.
- H+ + Pyruvate + Thiamine diphosphate => CO2 + Hydroxy ethyl Thiamin diphosphate in the cytoplasm. pyruvatethiamin diphosphate acetaldehydetransferase (EC 2.2.1.6), encoded by WP_001232619.1. MetaNetX MNXR73600.
- 2-Oxoglutarate + L-isoleucine <=> 3-methyl-2-oxopentanoate + L-glutamate in the cytoplasm. Isoleucine Transaminase (EC 2.6.1.42), encoded by 1159077.3.54_18.peg. Rhea 24804; KEGG R02199; MetaNetX MNXR96228.
- 3-methyl-2-oxopentanoate + CoA + NAD+ => 2-methylbutanoyl-CoA(4-) + CO2 + NADH in the cytoplasm. 2-oxoisovalerate dehydrogenase (acylating; 3-methyl-2-oxopentanoate) (EC 1.2.1.25), no gene assigned. MetaNetX MNXR79602.
- 2-Oxoglutarate + L-leucine <=> 4-methyl-2-oxopentanoate + L-glutamate in the cytoplasm. Leucine Transaminase (EC 2.6.1.42, 2.6.1.6, 2.6.1.67), encoded by 1159077.3.54_18.peg. Rhea 18324; KEGG R01090; MetaNetX MNXR96229.
- 4-methyl-2-oxopentanoate + CoA + NAD+ <=> CO2 + Isovaleryl-CoA + NADH in the cytoplasm. 2-oxoisovalerate dehydrogenase (acylating; 4-methyl-2-oxopentaoate) (EC 1.2.1.25), no gene assigned. MetaNetX MNXR3955.
- 2-Oxoglutarate + L-valine <=> 3-methyl-2-oxobutanoate + L-glutamate in the cytoplasm. Valine Transaminase (EC 2.6.1.42, 2.6.1.6), encoded by 1159077.3.54_18.peg. KEGG R01214; MetaNetX MNXR96230.
- (S)-2-Aceto-2-hydroxybutanoate + H+ + NADPH <=> (R)-2,3-Dihydroxy-3-methylpentanoate + NADP+ in the cytoplasm. ketol-acid reductoisomerase (2-Acetolactate) (EC 1.1.1.86), encoded by 1159077.3.495.peg.
- 2-methylacetoacetyl-CoA(4-) + CoA => Acetyl-CoA + Propanoyl-CoA in the cytoplasm. 2-Methylacetyl-CoA thiolase (EC 2.3.1.16), encoded by HMPREF1449_RS10240. MetaNetX MNXR342.
- Acetoacetate + Succinyl-CoA <=> Acetoacetyl-CoA + Succinate in the cytoplasm. 3-oxoacid CoA-transferase (Succinyl-CoA: acetoacetate) (EC 2.8.3.5), encoded by HMPREF1449_RS10230 or HMPREF1449_RS10235. MetaNetX MNXR3946.

Genes: WP_001207752.1, HMPREF1449_RS07495, WP_001232619.1, 1159077.3.495.peg, 1159077.3.54_18.peg, HMPREF1449_RS10240, HMPREF1449_RS10230, HMPREF1449_RS10235